Organism: Rattus norvegicus
Category: Metabolic

Reactions and transport:
1. NADH + Dihydroxyacetone phosphate + Hydrogen Ion => NAD + Glycerol 3-phosphate; enzyme: Glycerol-3-phosphate dehydrogenase [NAD(+)], cytoplasmic (Gpd1l)
2. Docosanoyl-CoA + Glycerol 3-phosphate => Coenzyme A + LPA(22:0/0:0); enzyme: Glycerol-3-phosphate acyltransferase 2, mitochondrial (Gpat2)
3. Transport: LPA(22:0/0:0) [Mitochondrial Outer Membrane] => LPA(22:0/0:0) [Endoplasmic Reticulum Membrane]
4. LPA(22:0/0:0) + Adrenoyl-CoA => Coenzyme A + PA(22:0/22:4(7Z,10Z,13Z,16Z)); enzyme: 1-acylglycerol-3-phosphate O-acyltransferase 1
5. Water + PA(22:0/22:4(7Z,10Z,13Z,16Z)) => DG(22:0/22:4(7Z,10Z,13Z,16Z)/0:0) + Phosphate; enzyme: Lipin 2
6. DG(22:0/22:4(7Z,10Z,13Z,16Z)/0:0) + Tetracosanoyl-CoA => Coenzyme A + TG(22:0/22:4(7Z,10Z,13Z,16Z)/24:0); enzyme: Diacylglycerol O-acyltransferase (Dgat1)

Linked pathways:
Glycolysis via Dihydroxyacetone phosphate

Proteins:
Glycerol-3-phosphate dehydrogenase [NAD(+)] (Gpd1l, D3ZAP9); Glycerol-3-phosphate acyltransferase 2, mitochondrial (Gpat2, D3ZI76); 1-acylglycerol-3-phosphate O-acyltransferase 1; Lipin 2; Diacylglycerol O-acyltransferase 1 (Dgat1, Q9ERM3)

Metabolites:
Adrenoyl-CoA; Coenzyme A; DG(22:0/22:4(7Z,10Z,13Z,16Z)/0:0); Dihydroxyacetone phosphate; Docosanoyl-CoA; Glycerol 3-phosphate; Hydrogen Ion; LPA(22:0/0:0); NAD; NADH; PA(22:0/22:4(7Z,10Z,13Z,16Z)); Phosphate; TG(22:0/22:4(7Z,10Z,13Z,16Z)/24:0); Tetracosanoyl-CoA; Water

Summary:
A triglyceride (TG, triacylglycerol, TAG, or triacylglyceride) is an ester derived from glycerol and three fatty acids. Triglycerides are the main constituents of body fat in humans and other animals, as well as vegetable fat. They are also present in the blood to enable the bidirectional transference of adipose fat and blood glucose from the liver, and are a major component of human skin oils (Wikipedia). De novo biosynthesis of triglycerides is also known as the phosphatidic acid pathway, and it is mainly associated with the liver and adipose tissue. All membrane-localized enzymes are coloured dark green in the image. First, dihydroxyacetone phosphate (or glycerone phosphate) from glycolysis is used by the cytosolic enzyme glycerol-3-phosphate dehydrogenase [NAD(+)] to synthesize sn-glycerol 3-phosphate. Second, the mitochondrial outer membrane enzyme glycerol-3-phosphate acyltransferase esterifies an acyl-group to the sn-1 position of sn-glycerol 3-phosphate to form 1-acyl-sn-glycerol 3-phosphate (lysophosphatidic acid or LPA). The next three steps are localized to the endoplasmic reticulum membrane. The enzyme 1-acyl-sn-glycerol-3-phosphate acyltransferase converts LPA into phosphatidic acid (1,2-diacyl-sn-glycerol 3-phosphate) by esterifying an acyl-group to the sn-2 position of the glycerol backbone. Next, magnesium-dependent phosphatidate phosphatase catalyzes the conversion of phosphatidic acid into diacylglycerol. Last, the enzyme diacylglycerol O-acyltransferase synthesizes triacylglycerol from diacylglycerol and a fatty acyl-CoA.

Pathway: De Novo Triacylglycerol Biosynthesis TG(22:0/22:4(7Z,10Z,13Z,16Z)/24:0) (SMP0092288, PW093309)